Biosynthesis of nucleotide sugars - Halobacterium sp. GSL-19
KEGG pathway hags01250
Organism: Halobacterium sp. GSL-19 (Prokaryotes > Archaea > Methanobacteriota > Halobacterium)
Genes are placed on KEGG's reference pathway by orthology. The organism may not use every step.
Class: Pathway map

## UDP-GlcNAc biosynthesis, prokaryotes, Fru-6P => UDP-GlcNAc (module M00909, partly present)
Step 1: D-Fructose 6-phosphate => D-Glucosamine 6-phosphate. L-Glutamine + D-Fructose 6-phosphate <=> L-Glutamate + D-Glucosamine 6-phosphate (R00768, EC 2.6.1.16). Catalysed by glutamine---fructose-6-phosphate transaminase (isomerizing): glmS (JT689_01690).
Step 2: D-Glucosamine 6-phosphate => alpha-D-Glucosamine 1-phosphate. Reaction R02060. No gene is listed for this step.
Step 3: alpha-D-Glucosamine 1-phosphate => N-Acetyl-alpha-D-glucosamine 1-phosphate. Acetyl-CoA + alpha-D-Glucosamine 1-phosphate <=> CoA + N-Acetyl-alpha-D-glucosamine 1-phosphate (R05332, EC 2.3.1.157). Catalysed by UDP-N-acetylglucosamine diphosphorylase / glucose-1-phosphate thymidylyltransferase / UDP-N-acetylgalactosamine diphosphorylase / glucosamine-1-phosphate N-acetyltransferase / galactosamine-1-phosphate N-acetyltransferase: JT689_01700.
Step 4: N-Acetyl-alpha-D-glucosamine 1-phosphate => UDP-N-acetyl-alpha-D-glucosamine. UTP + N-Acetyl-alpha-D-glucosamine 1-phosphate <=> Diphosphate + UDP-N-acetyl-alpha-D-glucosamine (R00416, EC 2.7.7.23). Catalysed by UDP-N-acetylglucosamine diphosphorylase / glucose-1-phosphate thymidylyltransferase / UDP-N-acetylgalactosamine diphosphorylase / glucosamine-1-phosphate N-acetyltransferase / galactosamine-1-phosphate N-acetyltransferase: JT689_01700.

## UDP-GalNAc biosynthesis, Fru-6P => UDP-GalNAc (module M01002, partly present)
Step 1: D-Fructose 6-phosphate => D-Glucosamine 6-phosphate. Reaction R00768 (glmS), as in step 1 of module M00909.
Step 2: D-Glucosamine 6-phosphate <=> D-Galactosamine 6-phosphate. Reaction R12220. No gene is listed for this step.
Step 3: D-Galactosamine 6-phosphate => alpha-D-Galactosamine 1-phosphate. Reaction R12221. No gene is listed for this step.
Step 4: alpha-D-Galactosamine 1-phosphate => N-Acetyl-alpha-D-galactosamine 1-phosphate. Acetyl-CoA + alpha-D-Galactosamine 1-phosphate <=> CoA + N-Acetyl-alpha-D-galactosamine 1-phosphate (R12242, EC 2.3.1.276). Catalysed by UDP-N-acetylglucosamine diphosphorylase / glucose-1-phosphate thymidylyltransferase / UDP-N-acetylgalactosamine diphosphorylase / glucosamine-1-phosphate N-acetyltransferase / galactosamine-1-phosphate N-acetyltransferase: JT689_01700.
Step 5: N-Acetyl-alpha-D-galactosamine 1-phosphate => UDP-N-acetyl-D-galactosamine. UTP + N-Acetyl-alpha-D-galactosamine 1-phosphate <=> Diphosphate + UDP-N-acetyl-D-galactosamine (R10183, EC 2.7.7.83). Catalysed by UDP-N-acetylglucosamine diphosphorylase / glucose-1-phosphate thymidylyltransferase / UDP-N-acetylgalactosamine diphosphorylase / glucosamine-1-phosphate N-acetyltransferase / galactosamine-1-phosphate N-acetyltransferase: JT689_01700.

## UDP-Glc biosynthesis, Glc => UDP-Glc (module M00549, partly present)
Step 1: alpha-D-Glucose => alpha-D-Glucose 6-phosphate. ATP + alpha-D-Glucose <=> ADP + alpha-D-Glucose 6-phosphate (R01786, EC 2.7.1.2). Catalysed by glucokinase: JT689_12080.
Step 2: alpha-D-Glucose 6-phosphate => D-Glucose 1-phosphate. D-Glucose 1-phosphate <=> alpha-D-Glucose 6-phosphate (R00959, EC 5.4.2.2). Catalysed by phosphomannomutase / phosphoglucomutase: glmM (JT689_10255).
Step 3: D-Glucose 1-phosphate => UDP-glucose. Reaction R00289. No gene is listed for this step.

## UDP-GalNAcA biosynthesis, UDP-GlcNAc => UDP-GalNAcA (module M01036, partly present)
Step 1: UDP-N-acetyl-alpha-D-glucosamine => UDP-N-acetyl-2-amino-2-deoxy-D-glucuronate. Reaction R00421. No gene is listed for this step.
Step 2: UDP-N-acetyl-2-amino-2-deoxy-D-glucuronate <=> UDP-N-acetyl-D-galactosaminuronic acid (R08706, EC 5.1.3.45). Catalysed by UDP-N-acetylglucosamine/UDP-N-acetyl-alpha-D-glucosaminouronate 4-epimerase: JT689_01765.
Step 3: From the substrate of step 1: UDP-N-acetyl-alpha-D-glucosamine <=> UDP-N-acetyl-D-galactosamine (R00418, EC 5.1.3.7). Catalysed by UDP-N-acetylglucosamine/UDP-N-acetyl-alpha-D-glucosaminouronate 4-epimerase: JT689_01765.
Step 4: UDP-N-acetyl-D-galactosamine => UDP-N-acetyl-D-galactosaminuronic acid. Reaction R06894. No gene is listed for this step.

## UDP-Xyl/L-Ara biosynthesis, UDP-Glc => UDP-Xyl => UDP-L-Ala (module M00997, partly present)
Step 1: UDP-glucose => UDP-glucuronate. UDP-glucose + H2O + 2 NAD+ <=> UDP-glucuronate + 2 NADH + 2 H+ (R00286, EC 1.1.1.22). Catalysed by UDPglucose 6-dehydrogenase: JT689_05530.
Step 2: UDP-glucuronate => UDP-D-xylose. UDP-glucuronate <=> UDP-D-xylose + CO2 (R01384, EC 4.1.1.35). Catalysed by UDP-glucuronate decarboxylase: JT689_05610.
Step 3: UDP-D-xylose <=> UDP-L-arabinose. Reaction R01473. No gene is listed for this step.

## GDP-Man biosynthesis, Man => GDP-Man (module M01015, partly present)
Step 1: D-Mannose => D-Mannose 6-phosphate. Reaction R01326. No gene is listed for this step.
Step 2: D-Mannose 6-phosphate <=> D-Mannose 1-phosphate (R01818, EC 5.4.2.8). Catalysed by phosphomannomutase / phosphoglucomutase: glmM.
Step 3: D-Mannose 1-phosphate => GDP-mannose. GTP + D-Mannose 1-phosphate <=> Diphosphate + GDP-mannose (R00885, EC 2.7.7.13). Catalysed by mannose-1-phosphate guanylyltransferase: JT689_10055.

## Further reactions
- D-Glucose 1-phosphate => dTDP-glucose. dTTP + D-Glucose 1-phosphate <=> Diphosphate + dTDP-glucose (R02328, EC 2.7.7.24). Catalysed by glucose-1-phosphate thymidylyltransferase: JT689_01695, JT689_02935, JT689_05560, JT689_05605; UDP-N-acetylglucosamine diphosphorylase / glucose-1-phosphate thymidylyltransferase / UDP-N-acetylgalactosamine diphosphorylase / glucosamine-1-phosphate N-acetyltransferase / galactosamine-1-phosphate N-acetyltransferase: JT689_01700.
- dTDP-4-dehydro-beta-L-rhamnose => dTDP-L-rhamnose. dTDP-L-rhamnose + NADP+ <=> dTDP-4-dehydro-beta-L-rhamnose + NADPH + H+ (R02777, EC 1.1.1.133). Catalysed by dTDP-4-dehydrorhamnose reductase: JT689_08055.
- UDP-glucose <=> UDP-alpha-D-galactose (R00291, EC 5.1.3.2). Catalysed by UDP-glucose 4-epimerase: JT689_04385.
- alpha-D-Glucose 6-phosphate <=> D-Fructose 6-phosphate (R13199, EC 5.3.1.9). Catalysed by glucose-6-phosphate isomerase: JT689_09355.
